Generated by homology with MetaCyc database (JunGeng/Microbiota-D3): lactose and galactose degradation I
Organism: Streptococcus mutans UA159
4 reactions and 8 genes.

1. phospho-beta-galactosidase, EC 3.2.1.85
   Lactose-6-phosphate + H2O -> 6-Phospho-D-galactose + D-Glucose  (system)
   Genes: NP_721838.1
   Rhea 42405; KEGG R03256

2. D-galactose-6-phosphate isomerase, EC 5.3.1.26
   6-Phospho-D-galactose <-> D-tagatofuranose 6-phosphate  (system)
   Genes: NP_721843.1 or NP_721844.1
   Rhea 13036; KEGG R03240

3. 6-phosphotagatose kinase;D-tagatose-6-phosphate kinase, EC 2.7.1.144
   ATP + D-tagatofuranose 6-phosphate -> ADP + H+ + D-tagatofuranose 1,6-bisphosphate  (system)
   Genes: NP_720588.1 or NP_721280.1 or NP_721842.1
   Rhea 12421; KEGG R03236

4. tagatose-1,6-bisphosphate aldolase;D-tagatose-1,6-bisphosphate aldolase;D-tagatose-1,6-diphosphate aldolase, EC 4.1.2.40
   D-tagatofuranose 1,6-bisphosphate -> glycerone phosphate + D-glyceraldehyde 3-phosphate  (system)
   Genes: NP_720591.1 or NP_721841.1
   Rhea 22949; KEGG R01069

Genes: NP_721838.1, NP_721843.1, NP_721844.1, NP_720588.1, NP_721280.1, NP_721842.1, NP_720591.1, NP_721841.1